One subsystem of eciCG875_repaired (xueliang20/MPECMM), a genome-scale metabolic model of Corynebacterium glutamicum ATCC 13032: 18 reactions.
The model file names no subsystems; reactions are grouped by the subsystem or pathway that their identifiers have in BiGG, VMH, KEGG or MetaCyc, so a group may be only a fragment of its pathway.

- 2.2e-05 prot_Q8NMY7 + H2O + Cys-Gly ⇌ L-Cysteine + Glycine in the cytosol. Alanyl aminopeptidase (cys-gly) (EC 3.4.11.2, 3.4.13.18, 3.4.11.23, 3.4.11.1, 3.4.13.-), no gene assigned.
- O-Acetyl-L-serine + Reduced thioredoxin + Thiosulfate ⇌ Acetate + L-Cysteine + H+ + Sulfite + Oxidized thioredoxin in the cytosol. Cysteine synthase  Thiosulfate (EC 2.5.1.47, 2.5.1.49, 4.2.99.8), no gene assigned.
- O-Acetyl-L-serine + Thiosulfate ⇌ Acetate + scys_L in the cytosol. O-acetyl-L-serine sulfhydrylase (EC 2.5.1.47), no gene assigned.
- 1e-06 prot_Q8NML1 + Hydrogen sulfide + O-Acetyl-L-serine ⇌ H+ + L-Cysteine + Acetate in the cytosol. Cysteine synthase (EC 2.5.1.47, 2.5.1.65), no gene assigned.
- 2.9e-05 prot_Q8NNJ4 + H2O + Cys-Gly ⇌ L-Cysteine + Glycine in the cytosol. Alanyl aminopeptidase (cys-gly) (EC 3.4.11.2, 3.4.13.18, 3.4.11.23, 3.4.11.1, 3.4.13.-), no gene assigned.
- 9.5e-05 prot_Q8NLX0 + Reduced thioredoxin + 3-Phosphoadenylyl sulfate ⇌ 2 H+ + Oxidized thioredoxin + Adenosine 3,5-bisphosphate + Sulfite in the cytosol. Phosphoadenylyl-sulfate reductase (thioredoxin) (EC 1.8.4.8), no gene assigned.
- 2e-06 prot_Q8NP42 + H2O + Adenosine 3,5-bisphosphate ⇌ AMP + Phosphate in the cytosol. 3',5'-bisphosphate nucleotidase (EC 3.1.3.7, 3.1.3.97), no gene assigned.
- 9.5e-05 prot_Q8NLX0 + glutaredoxin (reduced) + 3-Phosphoadenylyl sulfate ⇌ glutaredoxin (oxidized) + 2 H+ + Adenosine 3,5-bisphosphate + Sulfite in the cytosol. Phosphoadenylyl-sulfate reductase (glutaredoxin) (EC 1.8.4.8), no gene assigned.
- 2e-05 prot_Q8NS37 + H2O + Adenosine 3,5-bisphosphate ⇌ AMP + Phosphate in the cytosol. 3',5'-bisphosphate nucleotidase (EC 3.1.3.7, 3.1.3.97), no gene assigned.
- 1e-06 prot_Q8NML0 + Acetyl-CoA + L-Serine ⇌ CoA + O-Acetyl-L-serine in the cytosol. Serine O-acetyltransferase (EC 2.3.1.30), no gene assigned.
- 2e-06 prot_P71121 + Hydrogen cyanide + Mercaptopyruvate ⇌ H+ + Pyruvate + Thiocyanate in the cytosol. 3-mercaptopyruvate sulfurtransferase (EC 2.8.1.2), no gene assigned.
- 8e-06 prot_Q8NQL0 + Hydrogen cyanide + Mercaptopyruvate ⇌ H+ + Pyruvate + Thiocyanate in the cytosol. 3-mercaptopyruvate sulfurtransferase (EC 2.8.1.2), no gene assigned.
- 1e-06 prot_Q8NM09 + Hydrogen cyanide + Mercaptopyruvate ⇌ H+ + Pyruvate + Thiocyanate in the cytosol. 3-mercaptopyruvate sulfurtransferase (EC 2.8.1.2), no gene assigned.
- 9e-06 prot_Q8NN95 + L Cystine + H2O ⇌ Ammonium + Pyruvate + thcys in the cytosol. L-Cystine Lysteine-lyase (deaminating) (EC 4.4.1.1, 4.4.1.8, 4.4.1.), no gene assigned.
- 8e-06 prot_Q8NLX2 + ATP + H2O + GTP + Sulfate ⇌ Diphosphate + Phosphate + GDP + Adenosine 5-phosphosulfate in the cytosol. Sulfate adenyltransferase (EC 2.7.7.4), no gene assigned.
- ATP + Adenosine 5-phosphosulfate ⇌ H+ + ADP + 3-Phosphoadenylyl sulfate in the cytosol. Adenylyl-sulfate kinase (EC 2.7.1.25), no gene assigned.
- 1e-05 prot_Q8NLX1 + ATP + H2O + GTP + Sulfate ⇌ Diphosphate + Phosphate + GDP + Adenosine 5-phosphosulfate in the cytosol. Sulfate adenyltransferase (EC 2.7.7.4), no gene assigned.
- 1e-06 prot_Q8NLN0 + H+ + Mercaptopyruvate + NADH ⇌ mercplac + NAD+ in the cytosol. 3-Mercaptolactate:NAD+ oxidoreductase irreversible (EC 1.1.1.27), no gene assigned.

Subsystem: Cysteine Metabolism